One subsystem of M_xanthus_model_V3_hdca (BondonMickael/M_xanthus-E_coli-Predation), a genome-scale metabolic model of an organism or community that the file does not name: 14 reactions and 19 genes.
The model file names no subsystems; reactions are grouped by the subsystem or pathway that their identifiers have in BiGG, VMH, KEGG or MetaCyc, so a group may be only a fragment of its pathway.

- D-Arabinose5-phosphate + H2O + Phosphoenolpyruvate => 3-Deoxy-D-manno-octulosonate8-phosphate + Phosphate in the cytosol. phosphoenolpyruvate:D-arabinose-5-phosphate C-(1-carboxyvinyl)transferase (phosphate-hydrolysing, 2-carboxy-2-oxoethyl-forming) [c] (EC 2.5.1.55, 4.1.2.16), encoded by MXAN_1095.
- H2O + 3-Deoxy-D-manno-octulosonate8-phosphate => KDO + Phosphate in the cytosol. 3-Deoxy-D-manno-octulosonate-8-phosphate 8-phosphohydrolase (EC 3.1.3.45), encoded by MXAN_1094.
- CTP + KDO => CMP-KDO + PPi in the cytosol. CTP:3-deoxy-D-manno-octulosonate cytidylyltransferase (EC 2.7.7.38), encoded by MXAN_1100.
- CMP-KDO + KDO-lipid IV(A) <=> CMP + H+ + kdo2-lipid iva in the cytosol. CMP-3-deoxy-D-manno-oct-2-ulosonate:(KDO)-lipid IVA 3-deoxy-D-manno-oct-2-ulosonate transferase [c] (EC 2.4.99.13), encoded by MXAN_4714.
- Dodecanoyl-ACP + kdo2-lipid iva => ACP + Lauroyl-KDO2-lipid IV(A) in the cytosol. Endotoxin Synthesis (lauroyl transferase) (EC 2.3.1.241, 2.3.1.-), encoded by (MXAN_1057 and MXAN_7159) or (MXAN_1057 and MXAN_7159).
- ACP + H+ + UDP-2,3-bis(3-hydroxytetradecanoyl)glucosamine <=> HMA + UDP-3-O-(beta-hydroxymyristoyl)-D-glucosamine in the cytosol. (3R)-3-hydroxymyristoyl-[acyl-carrier protein]:UDP-3-O-[(3R)-3-hydroxymyristoyl]-alpha-D-glucosamine N-acetyltransferase [c] (EC 2.3.1.191), encoded by MXAN_4726.
- HMA + UDP-N-acetylglucosamine <=> ACP + UDP-3-O-(beta-hydroxymyristoyl)-N-acetylglucosamine in the cytosol. (R)-3-Hydroxytetradecanoly-[acyl-carrier-protein]:UDP-N-acetyl-glucosamine 3-O-(3-hydroxytetradecanoyl)transferase [c] (EC 2.3.1.129), encoded by MXAN_3949 and MXAN_3894 and MXAN_6392 and MXAN_4769 and MXAN_6637 and MXAN_4724.
- H2O + UDP-3-O-(beta-hydroxymyristoyl)-N-acetylglucosamine <=> Acetate + UDP-3-O-(beta-hydroxymyristoyl)-D-glucosamine in the cytosol. UDP-3-O-[(3R)-3-hydroxymyristoyl]-N-acetylglucosamine amidohydrolase [c] (EC 3.5.1.108), encoded by MXAN_4967.
- CMP-KDO + Lipid IV(A) <=> CMP + H+ + KDO-lipid IV(A) in the cytosol. CMP-3-deoxy-D-manno-oct-2-ulosonate:lipid IVA 3-deoxy-D-manno-oct-2-ulosonate transferase [c] (EC 2.4.99.12), encoded by MXAN_4714.
- ATP + D-Glycero-D-manno-heptose7-phosphate => ADP + D-Glycero-D-manno-heptose1-7-bisphosphate + H+ in the cytosol. ATP:D-glycero-beta-D-manno-heptose 7-phosphate 1-phosphotransferase [c] (EC 2.7.1.167), encoded by (MXAN_4710 and MXAN_4709) or (MXAN_4710 and MXAN_4709).
- ATP + D-Glycero-D-manno-heptose1-phosphate + H+ => ADP-D-glycero-D-manno-heptose + PPi in the cytosol. ATP:D-glycero-beta-D-manno-heptose 1-phosphate adenylyltransferase [c] (EC 2.7.7.70), encoded by (MXAN_4710 and MXAN_4709) or (MXAN_4710 and MXAN_4709).
- H2O + UDP-2,3-bis(3-hydroxytetradecanoyl)glucosamine => 2 H+ + Lipid X + UMP in the cytosol. UDP-2,3-bis[(3R)-3-hydroxymyristoyl]-alpha-D-glucosamine 2,3-bis[(3R)-3-hydroxymyristoyl]-beta-D-glucosaminyl 1-phosphate phosphohydrolase [c] (EC 3.6.1.54), encoded by MXAN_4723.
- Lipid X + UDP-2,3-bis(3-hydroxytetradecanoyl)glucosamine <=> H+ + Lipid A disaccharide + UDP in the cytosol. UDP-2,3-bis(3-hydroxytetradecanoyl)glucosamine:2,3-bis-(3-hydroxytetradecanoyl)-alpha-D-glucosaminyl-1-phosphate 2,3-bis(3-hydroxytetradecanoyl)-glucosaminyltransferase [c] (EC 2.4.1.182), encoded by MXAN_4718.
- ATP + Lipid A disaccharide => ADP + H+ + Lipid IV(A) in the cytosol. ATP:2,3,2',3'-tetrakis(3-hydroxytetradecanoyl)-D-glucosaminyl-beta-D-1,6-glucosaminyl-alpha-phosphate 4-O'-phosphotransferase [c] (EC 2.7.1.130), encoded by MXAN_4711.

Subsystem: Lipopolysaccharide biosynthesis